One subsystem of AGORA2 Streptococcus pneumoniae SP18 BS74, a genome-scale metabolic model of Streptococcus pneumoniae SP18 BS74, version 2.01: 6 reactions and 7 genes.

- D-Fructose 1-phosphate <=> Dihydroxyacetone phosphate + D-Glyceraldehyde in the cytosol. D-Fructose 1-Phosphate D-Glyceraldehyde-3-Phosphate-Lyase (EC 4.1.2.13), encoded by CGSSP18BS74_RS13465.
- L-fucose <=> L-fuculose in the cytosol. L-fucose isomerase (EC 5.3.1.25), encoded by CGSSP18BS74_RS18475.
- ATP + L-fuculose => ADP + L-Fuculose 1-phosphate + H+ in the cytosol. L-fuculokinase (EC 2.7.1.51), encoded by CGSSP18BS74_RS18430.
- ATP + D-Fructose => ADP + D-Fructose 6-phosphate + H+ in the cytosol. Hexokinase (D-Fructose:ATP) (EC 2.7.1.1, 2.7.1.4), encoded by CGSSP18BS74_RS17405.
- D-Mannitol 1-phosphate + NAD+ <=> D-Fructose 6-phosphate + H+ + NADH in the cytosol. mannitol-1-phosphate 5-dehydrogenase (EC 1.1.1.17), encoded by CGSSP18BS74_RS23190.
- H2O + mannotriose (beta-1,4) <=> D-Galactose + Melibiose in the cytosol. Alpha-galactosidase (EC 3.2.1.22), encoded by CGSSP18BS74_RS18460 or CGSSP18BS74_RS16635.

Subsystem: Fructose and mannose metabolism